Transport, extracellular in Homo sapiens (part 7 of 16)
Subsystem of ecModel_batch (SysBioChalmers/EnzymeConstrained_humanModels), a genome-scale metabolic model of Homo sapiens. It holds 3225 reactions and 348 genes.
The model file names no subsystems; reactions are grouped by the subsystem or pathway that their identifiers have in BiGG, VMH, KEGG or MetaCyc, so a group may be only a fragment of its pathway.

- citrulline [extracellular] + cysteine [cytosol] → citrulline [cytosol] + cysteine [extracellular]. HMR_5979, encoded by SLC7A9 or SLC7A6 or SLC3A1.
- citrulline [cytosol] + Na+ [extracellular] + tryptophan [extracellular] → citrulline [extracellular] + Na+ [cytosol] + tryptophan [cytosol]. HMR_5856, encoded by SLC7A6.
- citrulline [extracellular] + leucine [cytosol] → citrulline [cytosol] + leucine [extracellular]. HMR_5980, encoded by SLC7A9 or SLC7A6 or SLC3A1.
- citrulline [cytosol] + Na+ [extracellular] + phenylalanine [extracellular] → citrulline [extracellular] + Na+ [cytosol] + phenylalanine [cytosol]. HMR_5861, encoded by SLC7A6.
- citrulline [extracellular] + proline [cytosol] → citrulline [cytosol] + proline [extracellular]. HMR_5981, encoded by SLC7A9 or SLC7A6 or SLC3A1.
- citrulline [cytosol] + Na+ [extracellular] + tyrosine [extracellular] → citrulline [extracellular] + Na+ [cytosol] + tyrosine [cytosol]. HMR_5866, encoded by SLC7A6.
- asparagine [cytosol] + citrulline [extracellular] → asparagine [extracellular] + citrulline [cytosol]. HMR_5982, encoded by SLC7A9 or SLC7A6 or SLC3A1.
- asparagine [extracellular] + Na+ [extracellular] + ornithine [cytosol] → asparagine [cytosol] + Na+ [cytosol] + ornithine [extracellular]. HMR_5884, encoded by SLC7A6.
- asparagine [cytosol] + Na+ [extracellular] + phenylalanine [extracellular] → asparagine [extracellular] + Na+ [cytosol] + phenylalanine [cytosol]. HMR_5687, encoded by SLC7A6.
- asparagine [extracellular] + histidine [cytosol] + Na+ [extracellular] → asparagine [cytosol] + histidine [extracellular] + Na+ [cytosol]. HMR_5885, encoded by SLC7A6.
- asparagine [cytosol] + Na+ [extracellular] + tyrosine [extracellular] → asparagine [extracellular] + Na+ [cytosol] + tyrosine [cytosol]. HMR_5702, encoded by SLC7A6.
- asparagine [extracellular] + citrulline [cytosol] + Na+ [extracellular] → asparagine [cytosol] + citrulline [extracellular] + Na+ [cytosol]. HMR_5886, encoded by SLC7A6.
- asparagine [cytosol] + cysteine [extracellular] + Na+ [extracellular] → asparagine [extracellular] + cysteine [cytosol] + Na+ [cytosol]. HMR_5717, encoded by SLC7A6 or SLC1A5 or SLC1A4.
- asparagine [extracellular] + H+ [cytosol] + Na+ [extracellular] → asparagine [cytosol] + H+ [extracellular] + Na+ [cytosol]. HMR_6382, encoded by SLC38A5 or SLC38A1 or SLC38A2 or SLC38A4.
- asparagine [cytosol] + leucine [extracellular] + Na+ [extracellular] → asparagine [extracellular] + leucine [cytosol] + Na+ [cytosol]. HMR_5732, encoded by SLC7A6.
- asparagine [extracellular] + valine [cytosol] → asparagine [cytosol] + valine [extracellular]. Amino Acid-Polyamine-Organocation (Apc) Tcdb:2.A.3.8.1, encoded by SLC7A5.
- asparagine [cytosol] + Na+ [extracellular] + proline [extracellular] → asparagine [extracellular] + Na+ [cytosol] + proline [cytosol]. HMR_5747, encoded by SLC7A6.
- asparagine [extracellular] + threonine [cytosol] → asparagine [cytosol] + threonine [extracellular]. Amino Acid-Polyamine-Organocation (Apc) Tcdb:2.A.3.8.1, encoded by SLC7A5.
- asparagine [cytosol] + Na+ [extracellular] + valine [extracellular] → asparagine [extracellular] + Na+ [cytosol] + valine [cytosol]. HMR_5778, encoded by SLC7A6.
- asparagine [extracellular] + homoserine [cytosol] → asparagine [cytosol] + homoserine [extracellular]. Amino Acid-Polyamine-Organocation (Apc) Tcdb:2.A.3.8.1, encoded by SLC7A5.
- asparagine [cytosol] + Na+ [extracellular] + threonine [extracellular] → asparagine [extracellular] + Na+ [cytosol] + threonine [cytosol]. HMR_5793, encoded by SLC7A6 or SLC1A5.
- asparagine [extracellular] + isoleucine [cytosol] → asparagine [cytosol] + isoleucine [extracellular]. Amino Acid-Polyamine-Organocation (Apc) Tcdb:2.A.3.8.1, encoded by SLC7A5.
- asparagine [cytosol] + homoserine [extracellular] + Na+ [extracellular] → asparagine [extracellular] + homoserine [cytosol] + Na+ [cytosol]. HMR_5808, encoded by SLC7A6.
- asparagine [extracellular] + chloride [extracellular] + 2 Na+ [extracellular] → asparagine [cytosol] + chloride [cytosol] + 2 Na+ [cytosol]. Transport of L-Asparagine by Atb0 Transporter, encoded by SLC6A14.
- asparagine [cytosol] + isoleucine [extracellular] + Na+ [extracellular] → asparagine [extracellular] + isoleucine [cytosol] + Na+ [cytosol]. HMR_5823, encoded by SLC7A6.
- asparagine [extracellular] + phenylalanine [cytosol] → asparagine [cytosol] + phenylalanine [extracellular]. Transport of L-Asparagine and L-Phenylalanine l by Lat2, encoded by SLC7A8 or SLC3A2.
- asparagine [cytosol] + lysine [extracellular] → asparagine [extracellular] + lysine [cytosol]. HMR_5918, encoded by SLC7A9 or SLC7A6 or SLC3A1.
- asparagine [extracellular] + chloride [extracellular] + Na+ [extracellular] → asparagine [cytosol] + chloride [cytosol] + Na+ [cytosol]. Asparagine Transport by B0At3, encoded by CLTRN.
- asparagine [cytosol] + ornithine [extracellular] → asparagine [extracellular] + ornithine [cytosol]. HMR_5950, encoded by SLC7A9 or SLC7A6 or SLC3A1.
- asparagine [extracellular] + glycine [cytosol] → asparagine [cytosol] + glycine [extracellular]. (reversible), encoded by SLC7A5.
- asparagine [cytosol] + histidine [extracellular] → asparagine [extracellular] + histidine [cytosol]. HMR_5966, encoded by SLC7A9 or SLC7A6 or SLC3A1.
- asparagine [extracellular] + glutamine [cytosol] → asparagine [cytosol] + glutamine [extracellular]. (reversible), encoded by SLC7A5.
- alanine [extracellular] + asparagine [cytosol] → alanine [cytosol] + asparagine [extracellular]. (reversible), encoded by SLC7A5.
- asparagine [extracellular] + serine [cytosol] → asparagine [cytosol] + serine [extracellular]. (reversible), encoded by SLC7A5.
- asparagine [cytosol] + valine [extracellular] → asparagine [extracellular] + valine [cytosol]. Amino Acid-Polyamine-Organocation (Apc) Tcdb:2.A.3.8.1 (reversible), encoded by SLC7A5.
- asparagine [extracellular] + methionine [cytosol] → asparagine [cytosol] + methionine [extracellular]. (reversible), encoded by SLC7A5.
- asparagine [cytosol] + threonine [extracellular] → asparagine [extracellular] + threonine [cytosol]. Amino Acid-Polyamine-Organocation (Apc) Tcdb:2.A.3.8.1 (reversible), encoded by SLC7A5.
- asparagine [extracellular] + tryptophan [cytosol] → asparagine [cytosol] + tryptophan [extracellular]. (reversible), encoded by SLC7A5 or ABCA1.
- asparagine [cytosol] + homoserine [extracellular] → asparagine [extracellular] + homoserine [cytosol]. Amino Acid-Polyamine-Organocation (Apc) Tcdb:2.A.3.8.1 (reversible), encoded by SLC7A5.
- asparagine [extracellular] + phenylalanine [cytosol] → asparagine [cytosol] + phenylalanine [extracellular]. (reversible), encoded by SLC7A5 or ABCA1.
- asparagine [cytosol] + isoleucine [extracellular] → asparagine [extracellular] + isoleucine [cytosol]. Amino Acid-Polyamine-Organocation (Apc) Tcdb:2.A.3.8.1 (reversible), encoded by SLC7A5.
- asparagine [extracellular] + tyrosine [cytosol] → asparagine [cytosol] + tyrosine [extracellular]. (reversible), encoded by SLC7A5.
- Na+ [extracellular] + tyrosine [extracellular] → Na+ [cytosol] + tyrosine [cytosol]. HMR_5318, encoded by SLC6A19.
- tyrosine [cytosol] → tyrosine [extracellular]. HMR_5074, encoded by SLC7A2 or SLC7A8 or SLC7A5 or SLC16A10 or SLC36A1 or SLC7A1 or SLC43A1 or SLC7A7 or SLC7A3 or SLC43A2 or SLC3A2.
- glycine [cytosol] + tyrosine [extracellular] → glycine [extracellular] + tyrosine [cytosol]. HMR_5464, encoded by SLC7A5.
- glycine [extracellular] → glycine [cytosol]. HMR_5076, encoded by SLC7A2 or SLC7A8 or SLC7A5 or SLC36A1 or SLC7A10 or SLC7A1 or SLC43A1 or SLC7A7 or SLC7A3 or SLC43A2 or SLC3A2.
- glycine [cytosol] + serine [extracellular] → glycine [extracellular] + serine [cytosol]. HMR_5460, encoded by SLC7A5 or SLC7A10 or SLC3A2.
- glycine [extracellular] + Na+ [extracellular] → glycine [cytosol] + Na+ [cytosol]. HMR_5320, encoded by SLC38A1 or SLC38A2 or SLC38A4 or SLC6A19.
- glycine [cytosol] + methionine [extracellular] → glycine [extracellular] + methionine [cytosol]. HMR_5461, encoded by SLC7A5.
- glutamine [cytosol] + glycine [extracellular] → glutamine [extracellular] + glycine [cytosol]. HMR_5459, encoded by SLC7A5.
- glutamine [extracellular] + Na+ [extracellular] → glutamine [cytosol] + Na+ [cytosol]. HMR_5308, encoded by SLC6A15 or SLC1A5 or SLC38A1 or SLC38A2 or SLC38A4 or SLC6A19.
- glutamine [cytosol] → glutamine [extracellular]. HMR_5078, encoded by SLC7A2 or SLC7A8 or SLC7A5 or SLC36A1 or SLC7A1 or SLC43A1 or SLC7A7 or SLC7A3 or SLC43A2 or SLC3A2.
- glutamine [extracellular] + H+ [cytosol] + 2 Na+ [extracellular] → glutamine [cytosol] + H+ [extracellular] + 2 Na+ [cytosol]. HMR_5310, encoded by SLC38A5 or SLC38A3.
- glutamine [cytosol] + serine [extracellular] → glutamine [extracellular] + serine [cytosol]. HMR_5487, encoded by SLC7A5 or SLC7A10 or SLC3A2.
- glutamine [extracellular] + glycine [cytosol] + Na+ [extracellular] → glutamine [cytosol] + glycine [extracellular] + Na+ [cytosol]. HMR_5617, encoded by SLC7A6 or SLC7A5.
- glutamine [cytosol] + methionine [extracellular] → glutamine [extracellular] + methionine [cytosol]. HMR_5488, encoded by SLC7A5.
- glutamine [extracellular] + Na+ [extracellular] + serine [cytosol] → glutamine [cytosol] + Na+ [cytosol] + serine [extracellular]. HMR_5619, encoded by SLC7A6 or SLC1A5.
- glutamine [cytosol] + tryptophan [extracellular] → glutamine [extracellular] + tryptophan [cytosol]. HMR_5489, encoded by SLC7A5.
- glutamine [extracellular] + methionine [cytosol] + Na+ [extracellular] → glutamine [cytosol] + methionine [extracellular] + Na+ [cytosol]. HMR_5620, encoded by SLC7A6 or SLC7A5.
- glutamine [cytosol] + phenylalanine [extracellular] → glutamine [extracellular] + phenylalanine [cytosol]. HMR_5490, encoded by SLC7A5.
- glutamine [extracellular] + Na+ [extracellular] + tryptophan [cytosol] → glutamine [cytosol] + Na+ [cytosol] + tryptophan [extracellular]. HMR_5621, encoded by SLC7A6 or SLC7A5.
- glutamine [cytosol] + tyrosine [extracellular] → glutamine [extracellular] + tyrosine [cytosol]. HMR_5491, encoded by SLC7A5.
- glutamine [extracellular] + Na+ [extracellular] + phenylalanine [cytosol] → glutamine [cytosol] + Na+ [cytosol] + phenylalanine [extracellular]. HMR_5622, encoded by SLC7A6 or SLC7A5.
- glutamine [cytosol] + leucine [extracellular] → glutamine [extracellular] + leucine [cytosol]. HMR_5493, encoded by SLC7A5.
- glutamine [extracellular] + Na+ [extracellular] + tyrosine [cytosol] → glutamine [cytosol] + Na+ [cytosol] + tyrosine [extracellular]. HMR_5623, encoded by SLC7A6 or SLC7A5.
- glutamine [cytosol] + proline [extracellular] → glutamine [extracellular] + proline [cytosol]. HMR_5494, encoded by SLC7A5.
- cysteine [cytosol] + glutamine [extracellular] + Na+ [extracellular] → cysteine [extracellular] + glutamine [cytosol] + Na+ [cytosol]. HMR_5624, encoded by SLC7A6 or SLC1A5.
- cysteine [extracellular] + glycine [cytosol] + Na+ [extracellular] → cysteine [cytosol] + glycine [extracellular] + Na+ [cytosol]. HMR_5707, encoded by SLC7A6.
- cysteine [cytosol] + serine [extracellular] → cysteine [extracellular] + serine [cytosol]. HMR_5504, encoded by SLC7A5.
- cysteine [extracellular] + glutamine [cytosol] + Na+ [extracellular] → cysteine [cytosol] + glutamine [extracellular] + Na+ [cytosol]. HMR_5709, encoded by SLC7A6 or SLC1A5 or SLC1A4.
- cysteine [cytosol] + methionine [extracellular] → cysteine [extracellular] + methionine [cytosol]. HMR_5515, encoded by SLC7A5.
- cysteine [extracellular] + Na+ [extracellular] + serine [cytosol] → cysteine [cytosol] + Na+ [cytosol] + serine [extracellular]. HMR_5710, encoded by SLC7A6 or SLC1A5 or SLC1A4.
- cysteine [cytosol] + tryptophan [extracellular] → cysteine [extracellular] + tryptophan [cytosol]. HMR_5525, encoded by SLC7A5.
- cysteine [extracellular] + methionine [cytosol] + Na+ [extracellular] → cysteine [cytosol] + methionine [extracellular] + Na+ [cytosol]. HMR_5711, encoded by SLC7A6.
- cysteine [cytosol] + phenylalanine [extracellular] → cysteine [extracellular] + phenylalanine [cytosol]. HMR_5534, encoded by SLC7A5 or ABCA1.
- cysteine [extracellular] + Na+ [extracellular] + tryptophan [cytosol] → cysteine [cytosol] + Na+ [cytosol] + tryptophan [extracellular]. HMR_5712, encoded by SLC7A6.
- cysteine [cytosol] + tyrosine [extracellular] → cysteine [extracellular] + tyrosine [cytosol]. HMR_5542, encoded by SLC7A5.
- cysteine [extracellular] + Na+ [extracellular] + phenylalanine [cytosol] → cysteine [cytosol] + Na+ [cytosol] + phenylalanine [extracellular]. HMR_5713, encoded by SLC7A6.
- cysteine [cytosol] + proline [extracellular] → cysteine [extracellular] + proline [cytosol]. HMR_5551, encoded by SLC7A5.
- cysteine [extracellular] + Na+ [extracellular] + tyrosine [cytosol] → cysteine [cytosol] + Na+ [cytosol] + tyrosine [extracellular]. HMR_5714, encoded by SLC7A6.
- cysteine [cytosol] + valine [extracellular] → cysteine [extracellular] + valine [cytosol]. HMR_5553, encoded by SLC7A5.
- cysteine [extracellular] + leucine [cytosol] + Na+ [extracellular] → cysteine [cytosol] + leucine [extracellular] + Na+ [cytosol]. HMR_5715, encoded by SLC7A6.
- cysteine [cytosol] + threonine [extracellular] → cysteine [extracellular] + threonine [cytosol]. HMR_5554, encoded by SLC7A5.
- cysteine [extracellular] + Na+ [extracellular] + proline [cytosol] → cysteine [cytosol] + Na+ [cytosol] + proline [extracellular]. HMR_5716, encoded by SLC7A6.
- cysteine [cytosol] + homoserine [extracellular] → cysteine [extracellular] + homoserine [cytosol]. HMR_5555, encoded by SLC7A5.
- cysteine [extracellular] + Na+ [extracellular] + valine [cytosol] → cysteine [cytosol] + Na+ [cytosol] + valine [extracellular]. HMR_5718, encoded by SLC7A6.
- cysteine [cytosol] + isoleucine [extracellular] → cysteine [extracellular] + isoleucine [cytosol]. HMR_5556, encoded by SLC7A5.
- cysteine [extracellular] + Na+ [extracellular] + threonine [cytosol] → cysteine [cytosol] + Na+ [cytosol] + threonine [extracellular]. HMR_5719, encoded by SLC7A6 or SLC1A5 or SLC1A4 or SLC7A11.
- cysteine [cytosol] + glycine [extracellular] + Na+ [extracellular] → cysteine [extracellular] + glycine [cytosol] + Na+ [cytosol]. HMR_5594, encoded by SLC7A6 or SLC7A5.
- cysteine [extracellular] + homoserine [cytosol] + Na+ [extracellular] → cysteine [cytosol] + homoserine [extracellular] + Na+ [cytosol]. HMR_5720, encoded by SLC7A6.
- cysteine [cytosol] + Na+ [extracellular] + serine [extracellular] → cysteine [extracellular] + Na+ [cytosol] + serine [cytosol]. HMR_5639, encoded by SLC7A6 or SLC1A5 or SLC1A4.
- cysteine [extracellular] + isoleucine [cytosol] + Na+ [extracellular] → cysteine [cytosol] + isoleucine [extracellular] + Na+ [cytosol]. HMR_5721, encoded by SLC7A6.
- cysteine [cytosol] + methionine [extracellular] + Na+ [extracellular] → cysteine [extracellular] + methionine [cytosol] + Na+ [cytosol]. HMR_5654, encoded by SLC7A6 or SLC7A5.
- cysteine [extracellular] + lysine [cytosol] + Na+ [extracellular] → cysteine [cytosol] + lysine [extracellular] + Na+ [cytosol]. HMR_5867, encoded by SLC7A6.
- cysteine [cytosol] + Na+ [extracellular] + tryptophan [extracellular] → cysteine [extracellular] + Na+ [cytosol] + tryptophan [cytosol]. HMR_5669, encoded by SLC7A6 or SLC7A5.
- cysteine [extracellular] + Na+ [extracellular] + ornithine [cytosol] → cysteine [cytosol] + Na+ [cytosol] + ornithine [extracellular]. HMR_5869, encoded by SLC7A6.
- cysteine [cytosol] + Na+ [extracellular] + phenylalanine [extracellular] → cysteine [extracellular] + Na+ [cytosol] + phenylalanine [cytosol]. HMR_5684, encoded by SLC7A6.
- cysteine [extracellular] + histidine [cytosol] + Na+ [extracellular] → cysteine [cytosol] + histidine [extracellular] + Na+ [cytosol]. HMR_5870, encoded by SLC7A6.
- cysteine [cytosol] + Na+ [extracellular] + tyrosine [extracellular] → cysteine [extracellular] + Na+ [cytosol] + tyrosine [cytosol]. HMR_5699, encoded by SLC7A6.
- citrulline [cytosol] + cysteine [extracellular] + Na+ [extracellular] → citrulline [extracellular] + cysteine [cytosol] + Na+ [cytosol]. HMR_5871, encoded by SLC7A6.
- citrulline [extracellular] + valine [cytosol] → citrulline [cytosol] + valine [extracellular]. HMR_5983, encoded by SLC7A9 or SLC7A6 or SLC3A1.
- citrulline [cytosol] + leucine [extracellular] + Na+ [extracellular] → citrulline [extracellular] + leucine [cytosol] + Na+ [cytosol]. HMR_5876, encoded by SLC7A6.
- citrulline [extracellular] + threonine [cytosol] → citrulline [cytosol] + threonine [extracellular]. HMR_5984, encoded by SLC7A9 or SLC7A6 or SLC3A1.
- citrulline [cytosol] + Na+ [extracellular] + proline [extracellular] → citrulline [extracellular] + Na+ [cytosol] + proline [cytosol]. HMR_5881, encoded by SLC7A6.
- citrulline [extracellular] + homoserine [cytosol] → citrulline [cytosol] + homoserine [extracellular]. HMR_5985, encoded by SLC7A9 or SLC7A6 or SLC3A1.
- citrulline [cytosol] + Na+ [extracellular] + valine [extracellular] → citrulline [extracellular] + Na+ [cytosol] + valine [cytosol]. HMR_5891, encoded by SLC7A6.
- citrulline [extracellular] + isoleucine [cytosol] → citrulline [cytosol] + isoleucine [extracellular]. HMR_5986, encoded by SLC7A9 or SLC7A6 or SLC3A1.
- citrulline [cytosol] + Na+ [extracellular] + threonine [extracellular] → citrulline [extracellular] + Na+ [cytosol] + threonine [cytosol]. HMR_5896, encoded by SLC7A6.
- citrulline [extracellular] → citrulline [cytosol]. (reversible), encoded by SLC7A2.
- citrulline [cytosol] + homoserine [extracellular] + Na+ [extracellular] → citrulline [extracellular] + homoserine [cytosol] + Na+ [cytosol]. HMR_5901, encoded by SLC7A6.
- citrulline [extracellular] + lysine [cytosol] → citrulline [cytosol] + lysine [extracellular]. (reversible), encoded by SLC7A6 or SLC7A5.
- citrulline [cytosol] + isoleucine [extracellular] + Na+ [extracellular] → citrulline [extracellular] + isoleucine [cytosol] + Na+ [cytosol]. HMR_5906, encoded by SLC7A6.
- citrulline [extracellular] + histidine [cytosol] → citrulline [cytosol] + histidine [extracellular]. (reversible), encoded by SLC7A6 or SLC7A5.
- citrulline [cytosol] + ornithine [extracellular] → citrulline [extracellular] + ornithine [cytosol]. Amino Acid-Polyamine-Organocation (Apc) Tcdb:2.A.3.8.15, encoded by SLC7A9.
- citrulline [extracellular] + ornithine [cytosol] → citrulline [cytosol] + ornithine [extracellular]. Amino Acid-Polyamine-Organocation (Apc) Tcdb:2.A.3.8.15 (reversible), encoded by SLC7A9.
- ornithine [extracellular] → ornithine [cytosol]. HMR_5094, encoded by SLC7A2 or SLC38A4 or SLC7A1 or SLC7A3.
- glycine [extracellular] + Na+ [extracellular] + ornithine [cytosol] → glycine [cytosol] + Na+ [cytosol] + ornithine [extracellular]. HMR_5829, encoded by SLC7A6.
- glycine [cytosol] + tryptophan [extracellular] → glycine [extracellular] + tryptophan [cytosol]. HMR_5462, encoded by SLC7A5.
- glutamine [cytosol] + glycine [extracellular] + Na+ [extracellular] → glutamine [extracellular] + glycine [cytosol] + Na+ [cytosol]. HMR_5588, encoded by SLC7A6 or SLC7A5.
- glutamine [extracellular] + leucine [cytosol] + Na+ [extracellular] → glutamine [cytosol] + leucine [extracellular] + Na+ [cytosol]. HMR_5625, encoded by SLC7A6 or SLC7A5.
- glutamine [cytosol] + valine [extracellular] → glutamine [extracellular] + valine [cytosol]. HMR_5496, encoded by SLC7A5.
- glutamine [extracellular] + Na+ [extracellular] + proline [cytosol] → glutamine [cytosol] + Na+ [cytosol] + proline [extracellular]. HMR_5626, encoded by SLC7A6 or SLC7A5.
- glutamine [cytosol] + threonine [extracellular] → glutamine [extracellular] + threonine [cytosol]. HMR_5497, encoded by SLC7A5 or SLC7A10 or SLC3A2.
- glutamine [extracellular] + Na+ [extracellular] + valine [cytosol] → glutamine [cytosol] + Na+ [cytosol] + valine [extracellular]. HMR_5628, encoded by SLC7A6 or SLC7A5.
- glutamine [cytosol] + homoserine [extracellular] → glutamine [extracellular] + homoserine [cytosol]. HMR_5498, encoded by SLC7A5.
- glutamine [extracellular] + Na+ [extracellular] + threonine [cytosol] → glutamine [cytosol] + Na+ [cytosol] + threonine [extracellular]. HMR_5629, encoded by SLC7A6 or SLC1A5.
- glutamine [cytosol] + isoleucine [extracellular] → glutamine [extracellular] + isoleucine [cytosol]. HMR_5499, encoded by SLC7A5.
- glutamine [extracellular] + homoserine [cytosol] + Na+ [extracellular] → glutamine [cytosol] + homoserine [extracellular] + Na+ [cytosol]. HMR_5630, encoded by SLC7A6 or SLC7A5.
- glutamine [cytosol] + Na+ [extracellular] + serine [extracellular] → glutamine [extracellular] + Na+ [cytosol] + serine [cytosol]. HMR_5634, encoded by SLC7A6 or SLC1A5.
- glutamine [extracellular] + isoleucine [cytosol] + Na+ [extracellular] → glutamine [cytosol] + isoleucine [extracellular] + Na+ [cytosol]. HMR_5631, encoded by SLC7A6 or SLC7A5.
- glutamine [cytosol] + methionine [extracellular] + Na+ [extracellular] → glutamine [extracellular] + methionine [cytosol] + Na+ [cytosol]. HMR_5649, encoded by SLC7A6 or SLC7A5.
- glutamine [extracellular] + lysine [cytosol] + Na+ [extracellular] → glutamine [cytosol] + lysine [extracellular] + Na+ [cytosol]. HMR_5837, encoded by SLC7A6.
- glutamine [cytosol] + Na+ [extracellular] + tryptophan [extracellular] → glutamine [extracellular] + Na+ [cytosol] + tryptophan [cytosol]. HMR_5664, encoded by SLC7A6 or SLC7A5.
- glutamine [extracellular] + Na+ [extracellular] + ornithine [cytosol] → glutamine [cytosol] + Na+ [cytosol] + ornithine [extracellular]. HMR_5839, encoded by SLC7A6.
- glutamine [cytosol] + Na+ [extracellular] + phenylalanine [extracellular] → glutamine [extracellular] + Na+ [cytosol] + phenylalanine [cytosol]. HMR_5679, encoded by SLC7A6.
- glutamine [extracellular] + histidine [cytosol] + Na+ [extracellular] → glutamine [cytosol] + histidine [extracellular] + Na+ [cytosol]. HMR_5840, encoded by SLC7A6.
- glutamine [cytosol] + Na+ [extracellular] + tyrosine [extracellular] → glutamine [extracellular] + Na+ [cytosol] + tyrosine [cytosol]. HMR_5694, encoded by SLC7A6.
- glutamine [extracellular] + H+ [cytosol] + Na+ [extracellular] → glutamine [cytosol] + H+ [extracellular] + Na+ [cytosol]. HMR_6380, encoded by SLC38A5 or SLC38A1 or SLC38A2 or SLC38A4.
- glutamine [cytosol] + leucine [extracellular] + Na+ [extracellular] → glutamine [extracellular] + leucine [cytosol] + Na+ [cytosol]. HMR_5724, encoded by SLC7A6.
- D-alanine [cytosol] + glutamine [extracellular] → D-alanine [extracellular] + glutamine [cytosol]. HMR_7643, encoded by SLC7A10 or SLC3A2.
- D-alanine [extracellular] + H+ [extracellular] → D-alanine [cytosol] + H+ [cytosol]. HMR_7645, encoded by SLC36A1.
- D-alanine [cytosol] + glycine [extracellular] → D-alanine [extracellular] + glycine [cytosol]. HMR_7644, encoded by SLC7A10 or SLC3A2.
- D-alanine [extracellular] → D-alanine [cytosol]. HMR_9190, encoded by SLC7A10 or SLC3A2.
- D-alanine [cytosol] + glutamine [extracellular] → D-alanine [extracellular] + glutamine [cytosol]. L-Alanine/Glutamine Reversible Antiport (reversible), encoded by SLC7A10 or SLC3A2.
- D-alanine [extracellular] + glutamine [cytosol] → D-alanine [cytosol] + glutamine [extracellular]. L-Alanine/Glutamine Reversible Antiport, encoded by SLC7A10 or SLC3A2.
- D-alanine [cytosol] + glycine [extracellular] → D-alanine [extracellular] + glycine [cytosol]. D-Alanine/Glycine Reversible Antiport (reversible), encoded by SLC7A10 or SLC3A2.
- D-alanine [extracellular] + glycine [cytosol] → D-alanine [cytosol] + glycine [extracellular]. D-Alanine/Glycine Reversible Antiport, encoded by SLC7A10 or SLC3A2.
- glycine [extracellular] + Na+ [extracellular] + serine [cytosol] → glycine [cytosol] + Na+ [cytosol] + serine [extracellular]. HMR_5589, encoded by SLC7A6 or SLC7A5.
- glycine [cytosol] + phenylalanine [extracellular] → glycine [extracellular] + phenylalanine [cytosol]. HMR_5463, encoded by SLC7A5.
- glycine [extracellular] + methionine [cytosol] + Na+ [extracellular] → glycine [cytosol] + methionine [extracellular] + Na+ [cytosol]. HMR_5590, encoded by SLC7A6 or SLC7A5.
- glycine [cytosol] + leucine [extracellular] → glycine [extracellular] + leucine [cytosol]. HMR_5466, encoded by SLC7A5.
- glycine [extracellular] + Na+ [extracellular] + tryptophan [cytosol] → glycine [cytosol] + Na+ [cytosol] + tryptophan [extracellular]. HMR_5591, encoded by SLC7A6 or SLC7A5.
- glycine [cytosol] + proline [extracellular] → glycine [extracellular] + proline [cytosol]. HMR_5467, encoded by SLC7A5.
- glycine [extracellular] + Na+ [extracellular] + phenylalanine [cytosol] → glycine [cytosol] + Na+ [cytosol] + phenylalanine [extracellular]. HMR_5592, encoded by SLC7A6 or SLC7A5.
- glycine [cytosol] + valine [extracellular] → glycine [extracellular] + valine [cytosol]. HMR_5469, encoded by SLC7A5.
- glycine [extracellular] + Na+ [extracellular] + tyrosine [cytosol] → glycine [cytosol] + Na+ [cytosol] + tyrosine [extracellular]. HMR_5593, encoded by SLC7A6 or SLC7A5.
- glycine [cytosol] + threonine [extracellular] → glycine [extracellular] + threonine [cytosol]. HMR_5470, encoded by SLC7A5 or SLC7A10 or SLC3A2.
- glycine [extracellular] + leucine [cytosol] + Na+ [extracellular] → glycine [cytosol] + leucine [extracellular] + Na+ [cytosol]. HMR_5595, encoded by SLC7A6 or SLC7A5.
- glycine [cytosol] + homoserine [extracellular] → glycine [extracellular] + homoserine [cytosol]. HMR_5471, encoded by SLC7A5.
- glycine [extracellular] + Na+ [extracellular] + proline [cytosol] → glycine [cytosol] + Na+ [cytosol] + proline [extracellular]. HMR_5596, encoded by SLC7A6 or SLC7A5.
- glycine [cytosol] + isoleucine [extracellular] → glycine [extracellular] + isoleucine [cytosol]. HMR_5472, encoded by SLC7A5.
- glycine [extracellular] + Na+ [extracellular] + valine [cytosol] → glycine [cytosol] + Na+ [cytosol] + valine [extracellular]. HMR_5598, encoded by SLC7A6 or SLC7A5.
- glycine [cytosol] + Na+ [extracellular] + serine [extracellular] → glycine [extracellular] + Na+ [cytosol] + serine [cytosol]. HMR_5632, encoded by SLC7A6 or SLC7A5.
- glycine [extracellular] + Na+ [extracellular] + threonine [cytosol] → glycine [cytosol] + Na+ [cytosol] + threonine [extracellular]. HMR_5599, encoded by SLC7A6 or SLC7A5.
- glycine [cytosol] + methionine [extracellular] + Na+ [extracellular] → glycine [extracellular] + methionine [cytosol] + Na+ [cytosol]. HMR_5647, encoded by SLC7A6 or SLC7A5.
- glycine [extracellular] + homoserine [cytosol] + Na+ [extracellular] → glycine [cytosol] + homoserine [extracellular] + Na+ [cytosol]. HMR_5600, encoded by SLC7A6 or SLC7A5.
- glycine [cytosol] + Na+ [extracellular] + tryptophan [extracellular] → glycine [extracellular] + Na+ [cytosol] + tryptophan [cytosol]. HMR_5662, encoded by SLC7A6 or SLC7A5.
- glycine [extracellular] + isoleucine [cytosol] + Na+ [extracellular] → glycine [cytosol] + isoleucine [extracellular] + Na+ [cytosol]. HMR_5601, encoded by SLC7A6 or SLC7A5.
- glycine [cytosol] + Na+ [extracellular] + phenylalanine [extracellular] → glycine [extracellular] + Na+ [cytosol] + phenylalanine [cytosol]. HMR_5677, encoded by SLC7A6.
- glycine [extracellular] + lysine [cytosol] + Na+ [extracellular] → glycine [cytosol] + lysine [extracellular] + Na+ [cytosol]. HMR_5827, encoded by SLC7A6.
- glycine [cytosol] + Na+ [extracellular] + tyrosine [extracellular] → glycine [extracellular] + Na+ [cytosol] + tyrosine [cytosol]. HMR_5692, encoded by SLC7A6.
- glycine [extracellular] + histidine [cytosol] + Na+ [extracellular] → glycine [cytosol] + histidine [extracellular] + Na+ [cytosol]. HMR_5830, encoded by SLC7A6.
- glycine [cytosol] + leucine [extracellular] + Na+ [extracellular] → glycine [extracellular] + leucine [cytosol] + Na+ [cytosol]. HMR_5722, encoded by SLC7A6.
- glycine [extracellular] + H+ [extracellular] → glycine [cytosol] + H+ [cytosol]. HMR_6371, encoded by SLC36A1 or SLC36A4.
- glycine [cytosol] + Na+ [extracellular] + proline [extracellular] → glycine [extracellular] + Na+ [cytosol] + proline [cytosol]. HMR_5737, encoded by SLC7A6.
- D-serine [cytosol] + glycine [extracellular] → D-serine [extracellular] + glycine [cytosol]. HMR_8734, encoded by SLC7A10 or SLC3A2.
- D-serine [extracellular] → D-serine [cytosol]. HMR 9191, encoded by SLC7A10 or SLC3A2.
- D-serine [cytosol] + glutamine [extracellular] → D-serine [extracellular] + glutamine [cytosol]. HMR_8733, encoded by SLC7A10 or SLC3A2.
- D-serine [extracellular] + glutamine [cytosol] → D-serine [cytosol] + glutamine [extracellular]. D-Serine/Glutamine Reversible Antiport (EC 3.3.1.1), encoded by SLC7A10 or SLC3A2.
- D-serine [cytosol] + glutamine [extracellular] → D-serine [extracellular] + glutamine [cytosol]. D-Serine/Glutamine Reversible Antiport (reversible) (EC 3.3.1.1), encoded by SLC7A10 or SLC3A2.
- D-serine [extracellular] + glycine [cytosol] → D-serine [cytosol] + glycine [extracellular]. D-Serine/Glycine Reversible Antiport, encoded by SLC7A10 or SLC3A2.
- D-serine [cytosol] + glycine [extracellular] → D-serine [extracellular] + glycine [cytosol]. D-Serine/Glycine Reversible Antiport (reversible), encoded by SLC7A10 or SLC3A2.
- D-serine [extracellular] + glutamine [cytosol] → D-serine [cytosol] + glutamine [extracellular]. (reversible), encoded by SLC7A10 or SLC3A2.
- glutamine [extracellular] + methionine [cytosol] → glutamine [cytosol] + methionine [extracellular]. Amino Acid-Polyamine-Organocation (Apc) Tcdb:2.A.3.8.1, encoded by SLC7A5.
- glutamine [cytosol] + Na+ [extracellular] + proline [extracellular] → glutamine [extracellular] + Na+ [cytosol] + proline [cytosol]. HMR_5739, encoded by SLC7A6.
- glutamine [extracellular] + tryptophan [cytosol] → glutamine [cytosol] + tryptophan [extracellular]. Amino Acid-Polyamine-Organocation (Apc) Tcdb:2.A.3.8.1, encoded by SLC7A5.
- glutamine [cytosol] + Na+ [extracellular] + valine [extracellular] → glutamine [extracellular] + Na+ [cytosol] + valine [cytosol]. HMR_5769, encoded by SLC7A6.
- glutamine [extracellular] + phenylalanine [cytosol] → glutamine [cytosol] + phenylalanine [extracellular]. Amino Acid-Polyamine-Organocation (Apc) Tcdb:2.A.3.8.1, encoded by SLC7A5.
- glutamine [cytosol] + Na+ [extracellular] + threonine [extracellular] → glutamine [extracellular] + Na+ [cytosol] + threonine [cytosol]. HMR_5784, encoded by SLC7A6 or SLC1A5.
- glutamine [extracellular] + tyrosine [cytosol] → glutamine [cytosol] + tyrosine [extracellular]. Amino Acid-Polyamine-Organocation (Apc) Tcdb:2.A.3.8.1, encoded by SLC7A5.
- glutamine [cytosol] + homoserine [extracellular] + Na+ [extracellular] → glutamine [extracellular] + homoserine [cytosol] + Na+ [cytosol]. HMR_5799, encoded by SLC7A6.
- glutamine [extracellular] + leucine [cytosol] → glutamine [cytosol] + leucine [extracellular]. Amino Acid-Polyamine-Organocation (Apc) Tcdb:2.A.3.8.1, encoded by SLC7A5.
- glutamine [cytosol] + isoleucine [extracellular] + Na+ [extracellular] → glutamine [extracellular] + isoleucine [cytosol] + Na+ [cytosol]. HMR_5814, encoded by SLC7A6.
- glutamine [extracellular] + proline [cytosol] → glutamine [cytosol] + proline [extracellular]. Amino Acid-Polyamine-Organocation (Apc) Tcdb:2.A.3.8.1, encoded by SLC7A5.
- glutamine [cytosol] + lysine [extracellular] → glutamine [extracellular] + lysine [cytosol]. HMR_5909, encoded by SLC7A9 or SLC7A6 or SLC3A1.
- glutamine [extracellular] + valine [cytosol] → glutamine [cytosol] + valine [extracellular]. Amino Acid-Polyamine-Organocation (Apc) Tcdb:2.A.3.8.1, encoded by SLC7A5.
- glutamine [cytosol] + ornithine [extracellular] → glutamine [extracellular] + ornithine [cytosol]. HMR_5941, encoded by SLC7A9 or SLC7A6 or SLC3A1.
- glutamine [extracellular] + homoserine [cytosol] → glutamine [cytosol] + homoserine [extracellular]. Amino Acid-Polyamine-Organocation (Apc) Tcdb:2.A.3.8.1, encoded by SLC7A5.
- glutamine [cytosol] + histidine [extracellular] → glutamine [extracellular] + histidine [cytosol]. HMR_5957, encoded by SLC7A9 or SLC7A6 or SLC3A1.
- glutamine [extracellular] + isoleucine [cytosol] → glutamine [cytosol] + isoleucine [extracellular]. Amino Acid-Polyamine-Organocation (Apc) Tcdb:2.A.3.8.1, encoded by SLC7A5.
- cysteine [extracellular] + glutamine [cytosol] → cysteine [cytosol] + glutamine [extracellular]. L-Cysteine/L-Glutamine Reversible Exchanger, encoded by SLC7A5 or SLC7A10 or SLC3A2.
- cysteine [cytosol] + leucine [extracellular] + Na+ [extracellular] → cysteine [extracellular] + leucine [cytosol] + Na+ [cytosol]. HMR_5730, encoded by SLC7A6.
- cysteine [extracellular] + Na+ [extracellular] → cysteine [cytosol] + Na+ [cytosol]. HMR_6377, encoded by SLC6A15 or SLC1A5 or SLC1A4 or SLC38A4 or SLC6A19.
- cysteine [cytosol] + Na+ [extracellular] + proline [extracellular] → cysteine [extracellular] + Na+ [cytosol] + proline [cytosol]. HMR_5745, encoded by SLC7A6.
- chloride [extracellular] + cysteine [extracellular] + 2 Na+ [extracellular] → chloride [cytosol] + cysteine [cytosol] + 2 Na+ [cytosol]. HMR_9599, encoded by SLC6A9.
- cysteine [cytosol] + Na+ [extracellular] + valine [extracellular] → cysteine [extracellular] + Na+ [cytosol] + valine [cytosol]. HMR_5775, encoded by SLC7A6.
- cysteine [extracellular] + proline [cytosol] → cysteine [cytosol] + proline [extracellular]. Amino Acid-Polyamine-Organocation (Apc) Tcdb:2.A.3.8.1, encoded by SLC7A5.
- cysteine [cytosol] + Na+ [extracellular] + threonine [extracellular] → cysteine [extracellular] + Na+ [cytosol] + threonine [cytosol]. HMR_5790, encoded by SLC7A6 or SLC1A5 or SLC1A4.
- cysteine [extracellular] + valine [cytosol] → cysteine [cytosol] + valine [extracellular]. Amino Acid-Polyamine-Organocation (Apc) Tcdb:2.A.3.8.1, encoded by SLC7A5.
- cysteine [cytosol] + homoserine [extracellular] + Na+ [extracellular] → cysteine [extracellular] + homoserine [cytosol] + Na+ [cytosol]. HMR_5805, encoded by SLC7A6.
- cysteine [extracellular] + threonine [cytosol] → cysteine [cytosol] + threonine [extracellular]. Amino Acid-Polyamine-Organocation (Apc) Tcdb:2.A.3.8.1, encoded by SLC7A5.
- cysteine [cytosol] + isoleucine [extracellular] + Na+ [extracellular] → cysteine [extracellular] + isoleucine [cytosol] + Na+ [cytosol]. HMR_5820, encoded by SLC7A6.
- cysteine [extracellular] + homoserine [cytosol] → cysteine [cytosol] + homoserine [extracellular]. Amino Acid-Polyamine-Organocation (Apc) Tcdb:2.A.3.8.1, encoded by SLC7A5.
- cysteine [cytosol] + lysine [extracellular] → cysteine [extracellular] + lysine [cytosol]. HMR_5915, encoded by SLC7A9 or SLC7A6 or SLC3A1.
- cysteine [extracellular] + isoleucine [cytosol] → cysteine [cytosol] + isoleucine [extracellular]. Amino Acid-Polyamine-Organocation (Apc) Tcdb:2.A.3.8.1, encoded by SLC7A5.
- cysteine [cytosol] + ornithine [extracellular] → cysteine [extracellular] + ornithine [cytosol]. HMR_5947, encoded by SLC7A9 or SLC7A6 or SLC3A1.
- cysteine [extracellular] + phenylalanine [cytosol] → cysteine [cytosol] + phenylalanine [extracellular]. Transport of L-Cysteine and L-Phenylalanine l by Lat2, encoded by SLC7A8 or SLC3A2.
- cysteine [cytosol] + histidine [extracellular] → cysteine [extracellular] + histidine [cytosol]. HMR_5963, encoded by SLC7A9 or SLC7A6 or SLC3A1.
- cysteine [extracellular] + H+ [cytosol] + Na+ [extracellular] → cysteine [cytosol] + H+ [extracellular] + Na+ [cytosol]. Transport of L-Cysteine with Symport of Sodium And Antiport of Proton by Snat5 Transporter, encoded by SLC38A5.
- asparagine [extracellular] + cysteine [cytosol] → asparagine [cytosol] + cysteine [extracellular]. (reversible), encoded by SLC7A5.
- chloride [extracellular] + cysteine [extracellular] + Na+ [extracellular] → chloride [cytosol] + cysteine [cytosol] + Na+ [cytosol]. Cysteine Transport by B0At3, encoded by CLTRN.
- cysteine [cytosol] + glutamine [extracellular] → cysteine [extracellular] + glutamine [cytosol]. L-Cysteine/L-Glutamine Reversible Exchanger (reversible), encoded by SLC7A5 or SLC7A10 or SLC3A2.
- cysteine [extracellular] + glycine [cytosol] → cysteine [cytosol] + glycine [extracellular]. (reversible), encoded by SLC7A8 or SLC7A5 or SLC3A2.
- cysteine [cytosol] + proline [extracellular] → cysteine [extracellular] + proline [cytosol]. Amino Acid-Polyamine-Organocation (Apc) Tcdb:2.A.3.8.1 (reversible), encoded by SLC7A5.
- cysteine [extracellular] + glutamine [cytosol] → cysteine [cytosol] + glutamine [extracellular]. (reversible), encoded by SLC7A5 or SLC7A10 or SLC3A2.